Pathway: Two-component system - Listeria monocytogenes SLCC2378 (serotype 4e)
KEGG pathway lmoo02020
Organism: Listeria monocytogenes SLCC2378 (serotype 4e) (Prokaryotes > Bacteria > Bacilli > Listeria)
Derived from the reference map by orthology, which does not show that the pathway is active here.
Class: Environmental Information Processing > Signal transduction

[Interactions and regulation (reference wiring, genes placed by orthology)]
  Orthophosphate is linked to phoR (relation type not given).
  phoR activates phoP by phosphorylation.
  Potassium cation activates kdpD.
  kdpD activates kdpE by phosphorylation.
  kdpE induces expression of kdpA, kdpB and kdpC.
  Bacitracin/Ramoplanin A2/Vancomycin is linked to LMOSLCC2378_1039 [liaS] (relation type not given).
  LMOSLCC2378_1039 [liaS] activates LMOSLCC2378_1040 [liaR] by phosphorylation.
  LMOSLCC2378_1040 [liaR] induces expression of LMOSLCC2378_1039 [liaS] and LMOSLCC2378_1040 [liaR].
  Oxygen is linked to resE (relation type not given).
  resE activates resD by phosphorylation.
  resD induces expression of ctaA.
  LMOSLCC2378_0310 [vicK] activates LMOSLCC2378_0309 [vicR] by phosphorylation.
  virS activates virR by phosphorylation.
  virR induces expression of LMOSLCC2378_1768 [bceA]/LMOSLCC2378_2142 [bceA] and LMOSLCC2378_2143 [bceB]/LMOSLCC2378_1767 [bceB].
  The complex of cheA + LMOSLCC2378_0755 [mcp] activates cheY and cheV by phosphorylation.
  cheR activates LMOSLCC2378_0755 [mcp] by methylation.
  lisK activates lisR by phosphorylation.
  agrC activates LMOSLCC2378_0060 [agrA] by phosphorylation.
  LMOSLCC2378_2027 [yesM] activates LMOSLCC2378_2026 [yesN] by phosphorylation.

[Genes]
  phoR (LMOSLCC2378_2504): two-component sensor histidine kinase [K07636; EC 2.7.13.3]
  phoP (LMOSLCC2378_2505): two-component response regulator [K07658]
  pstF (LMOSLCC2378_2503): phosphate ABC transporter, phosphate-binding protein [K02040]
  htrA (LMOSLCC2378_0314): serine protease [K04771; EC 3.4.21.107]
  flaA (LMOSLCC2378_0722): flagellin protein [K02406]
  motA (LMOSLCC2378_0717): chemotaxis protein [K02556]
  kdpD (LMOSLCC2378_2688): K+ channel sensor histidine kinase [K07646; EC 2.7.13.3]
  kdpE (LMOSLCC2378_2687): DNA-binding response regulator [K07667]
  kdpA (LMOSLCC2378_2691): K+-transporting ATPase, A subunit [K01546]
  kdpB (LMOSLCC2378_2690): K+-transporting ATPase, B subunit [K01547; EC 7.2.2.6]
  kdpC (LMOSLCC2378_2689): K+-transporting ATPase, C subunit [K01548]
  resE (LMOSLCC2378_1970): two-component sensor histidine kinase [K07651; EC 2.7.13.3]
  resD (LMOSLCC2378_1971): DNA-binding response regulator [K07775]
  ctaA (LMOSLCC2378_2082): cytochrome aa3 assembly protein [K02259; EC 1.17.99.9]
  LMOSLCC2378_0310: sensory box histidine kinase [K07652; EC 2.7.13.3]
  LMOSLCC2378_0309: DNA-binding response regulator [K07668]
  dnaA (LMOSLCC2378_0001): chromosomal replication initiator protein [K02313]
  LMOSLCC2378_1768: ABC transporter, ATP-binding protein [K11631]
  LMOSLCC2378_2142: ABC transporter, ATP-binding protein [K11631]
  LMOSLCC2378_2143: ABC transporter, permease protein [K11632]
  LMOSLCC2378_1767: ABC transporter, permease protein [K11632]
  virS (LMOSLCC2378_1762): sensor histidine kinase [K19081; EC 2.7.13.3]
  virR (LMOSLCC2378_1766): DNA-binding response regulator [K19082]
  dltA (LMOSLCC2378_0991): D-alanine-activating enzyme/D-alanine-D-alanyl carrier protein ligase [K03367; EC 6.1.1.13]
  dltB (LMOSLCC2378_0990): D-alanine esterification of lipoteichoic acid and wall teichoic acid [K03739]
  dltC (LMOSLCC2378_0989): D-alanyl carrier protein [K14188; EC 6.1.1.13]
  dltD (LMOSLCC2378_0988): D-alanine esterification of lipoteichoic acid and wall teichoic acid [K03740]
  mprF (LMOSLCC2378_1716): lysylphosphatidylglycerol synthetase [K14205; EC 2.3.2.3]
  LMOSLCC2378_1878: D-alanyl-D-alanine carboxypeptidase [K07260; EC 3.4.17.14]
  lisK (LMOSLCC2378_1393): two-component sensor histidine kinase [K18940; EC 2.7.13.3]
  lisR (LMOSLCC2378_1392): two component response regulator [K18941]
  sfcA (LMOSLCC2378_1938): NADP-dependent malic enzyme [K00027; EC 1.1.1.38]
  agrB (LMOSLCC2378_0057): accessory gene regulator protein B [K07813]
  agrC (LMOSLCC2378_0059): accessory gene regulator protein C [K07706; EC 2.7.13.3]
  LMOSLCC2378_0060: similar to accessory gene regulator protein A AgrA, N-terminal part [K07707]
  hpt (LMOSLCC2378_0852): hexose phosphate transport protein [K07784]
  degU (LMOSLCC2378_2519): DNA-binding response regulator [K07692]
  LMOSLCC2378_1039: putative two-component histidine kinase [K11617; EC 2.7.13.3]
  LMOSLCC2378_1040: DNA-binding response regulator, LuxR family [K11618]
  LMOSLCC2378_1038: hypothetical protein [K11622]
  glnA (LMOSLCC2378_1313): glutamine synthetase, type I [K01915; EC 6.3.1.2]
  LMOSLCC2378_1430: acetyl-CoA acetyltransferase [K00626; EC 2.3.1.9]
  sigL (LMOSLCC2378_2464): RNA polymerase sigma-54 factor [K03092]
  cheR (LMOSLCC2378_0715): chemotaxis protein methyltransferase [K00575; EC 2.1.1.80]
  LMOSLCC2378_0755: putative methyl-accepting chemotaxis protein [K03406]
  cheA (LMOSLCC2378_0724): chemotaxis protein [K03407; EC 2.7.13.3]
  cheY (LMOSLCC2378_0723): chemotaxis response regulator [K03413]
  cheV (LMOSLCC2378_0721): chemotaxis protein [K03415]
  LMOSLCC2378_2027: two-component sensor histidine kinase [K07718; EC 2.7.13.3]
  LMOSLCC2378_2026: two-component sensor response regulator [K07720]
  cydA (LMOSLCC2378_2727): cytochrome d ubiquinol oxidase, subunit I [K00425; EC 7.1.1.7]
  cydB (LMOSLCC2378_2726): cytochrome d ubiquinol oxidase, subunit II [K00426; EC 7.1.1.7]
  LMOSLCC2378_0955: low molecular weight phosphotyrosine protein phosphatase [K25307; EC 3.1.3.48]
  mnaA (LMOSLCC2378_2541): UDP-N-acetylglucosamine 2-epimerase [K01791; EC 5.1.3.14]
